One subsystem of 59505.5 (emmamglass/ProbioticsAndWomensHealth), a genome-scale metabolic model of Actinotignum schaalii: 3 reactions and 2 genes.
The model file names no subsystems; reactions are grouped by the subsystem or pathway that their identifiers have in BiGG, VMH, KEGG or MetaCyc, so a group may be only a fragment of its pathway.
Gene identifiers with a prefix, such as asg:FB03_06945, appear to be sequence matches in KEGG and can belong to other species.

reaction | equation | compartment | EC | gene rule | PMID
D-galactarate hydro-lyase | D-Mucic acid → 5-Dehydro-4-deoxy-D-glucarate + H2O | cytosol | 4.2.1.42 | asg:FB03_06945 | -
D-Glucarate hydro-lyase | D-Glucarate ⇌ H2O + 5-Dehydro-4-deoxy-D-glucarate | cytosol | 4.2.1.40 | asg:FB03_06975 | -
D-glucarate hydro-lyase | D-Glucarate ⇌ 2-Dehydro-3-deoxy-D-glucarate + H2O | cytosol | 4.2.1.40 | asg:FB03_06975 | -

Subsystem: Ascorbate and aldarate metabolism